One subsystem of Path2Models BMID000000142709, a genome-scale metabolic model of Methylophaga sp. (strain JAM7): 15 reactions and 11 genes.
The model assigns no subsystems; reactions are grouped by the KEGG pathway of their KEGG reaction, so a group may be only a fragment of its pathway. Arrows are two-way because the pipeline did not curate directions.

1. 1-Deoxy-D-xylulose-5-phosphate pyruvate-lyase (carboxylating), EC 2.2.1.7
   H(+) + pyruvate + D-glyceraldehyde 3-phosphate <=> CO(2) + 1-deoxy-D-xylulose 5-phosphate(2-)  (intracellular)
   Genes: Q7C_678

2. 1-Deoxy-D-xylulose-5-phosphate isomeroreductase, EC 1.1.1.267
   H(+) + NADPH + 1-deoxy-D-xylulose 5-phosphate(2-) <=> 2-C-methyl-D-erythritol 4-phosphate(2-) + NADP(+)  (intracellular)
   Genes: Q7C_717

3. CTP: 2-C-Methyl-D-erythritol 4-phosphate cytidylyltransferase, EC 2.7.7.60
   H(+) + diphosphate(3-) + 4-CDP-2-C-methyl-D-erythritol(2-) <=> H(+) + 2-C-methyl-D-erythritol 4-phosphate(2-) + CTP(3-)  (intracellular)
   Genes: Q7C_287

4. dimethyallyl diphosphate:NADP+ oxidoreductase, EC 1.17.1.2
   Dimethylallyl diphosphate + H2O + NADP(+) <=> H(+) + NADPH + 1-hydroxy-2-methyl-2-(E)-butenyl 4-diphosphate  (intracellular)
   Genes: Q7C_129

5. (E)-4-hydroxy-3-methylbut-2-en-1-yl-diphosphate:oxidized ferredoxin oxidoreductase (hydrating), EC 1.17.7.1
   H(+) + 2-C-methyl-D-erythritol 2,4-cyclic diphosphate(2-) + 2 reduced ferredoxin <=> 2 oxidized ferredoxin + H2O + 1-hydroxy-2-methyl-2-(E)-butenyl 4-diphosphate  (intracellular)
   Genes: Q7C_1007

6. R08210, EC 1.17.1.2
   Dimethylallyl diphosphate + H2O + NAD(+) <=> H(+) + NADH(2-) + 1-hydroxy-2-methyl-2-(E)-butenyl 4-diphosphate  (intracellular)
   Genes: Q7C_129

7. isopentenyl-diphosphate:NAD(P)+ oxidoreductase, EC 1.17.1.2
   H2O + NADP(+) + Isopentenyl diphosphate <=> H(+) + NADPH + 1-hydroxy-2-methyl-2-(E)-butenyl 4-diphosphate  (intracellular)
   Genes: Q7C_129

8. isopentenyl-diphosphate:NAD+ oxidoreductase, EC 1.17.1.2
   H2O + NAD(+) + Isopentenyl diphosphate <=> H(+) + NADH(2-) + 1-hydroxy-2-methyl-2-(E)-butenyl 4-diphosphate  (intracellular)
   Genes: Q7C_129

9. ATP:4-(Cytidine 5'-diphospho)-2-C-methyl-D-erythritol 2-phosphotransferase, EC 2.7.1.148
   H(+) + 4-CDP-2-C-methyl-D-erythritol 2-phosphate + ADP <=> 4-CDP-2-C-methyl-D-erythritol(2-) + ATP  (intracellular)
   Genes: Q7C_2098

10. 2-Phospho-4-(cytidine 5'-diphospho)-2-C-methyl-D-erythritol CMP-lyase (cyclizing), EC 4.6.1.12
   4-CDP-2-C-methyl-D-erythritol 2-phosphate <=> 2-C-methyl-D-erythritol 2,4-cyclic diphosphate(2-) + CMP  (intracellular)
   Genes: Q7C_286

11. GPPSYN-RXN, EC 2.5.1.1, 2.5.1.10, 2.5.1.29
   Dimethylallyl diphosphate + Isopentenyl diphosphate <=> Geranyl diphosphate + diphosphate(3-)  (intracellular)
   Genes: Q7C_677

12. Geranyl-diphosphate:isopentenyl-diphosphate geranyltrans-transferase, EC 2.5.1.1, 2.5.1.10, 2.5.1.29
   Geranyl diphosphate + Isopentenyl diphosphate <=> diphosphate(3-) + Farnesyl diphosphate  (intracellular)
   Genes: Q7C_677

13. (2E,6E)-farnesyl-diphosphate:isopentenyl-diphosphate cistransferase (adding 8 isopentenyl units), EC 2.5.1.31
   Farnesyl diphosphate + 8 Isopentenyl diphosphate <=> 8 diphosphate(3-) + Undecaprenyl diphosphate  (intracellular)
   Genes: Q7C_719

14. (2E,6E)-farnesyl-diphosphate:isopentenyl-diphosphate farnesyltranstransferase (adding 5 isopentenyl units), EC 2.5.1.90
   Farnesyl diphosphate + 5 Isopentenyl diphosphate <=> 5 diphosphate(3-) + all-trans-Octaprenyl diphosphate  (intracellular)
   Genes: Q7C_2168

15. CAAX protease, EC 3.4.22.-, 3.4.24.84
   H2O + S-Farnesyl protein <=> a peptide + Protein C-terminal S-farnesyl-L-cysteine  (intracellular)
   Genes: Q7C_1657

Genes: Q7C_678, Q7C_717, Q7C_287, Q7C_2098, Q7C_286, Q7C_1007, Q7C_129, Q7C_677, Q7C_719, Q7C_2168, Q7C_1657

Subsystem: Terpenoid backbone biosynthesis